One subsystem of MegaModel for ASV00899;seqs=17749;samples=236 from 1 members (ModelSEED/MicrobiomeNotebooks), a genome-scale metabolic model of an organism or community that the file does not name: 106 reactions and 101 genes.
The model file names no subsystems; reactions are grouped by the subsystem or pathway that their identifiers have in BiGG, VMH, KEGG or MetaCyc, so a group may be only a fragment of its pathway.

1. Demand for ATP, Cytosolic
   ATP + Water → ADP + proton + hydrogenphosphate  (cytosol)
   MetaNetX MNXR892

2. DNA replication
   → DNA replication  (cytosol)
   Genes: g.209880.CDS.36 and g.209880.CDS.606 and g.209880.CDS.232 and (g.209880.CDS.977 or g.209880.CDS.1091) and g.209880.CDS.729 and g.209880.CDS.503 and unknown genes and g.209880.CDS.879 and unknown gene and g.209880.CDS.369 and g.209880.CDS.959 and unknown gene and g.209880.CDS.219 and unknown gene and g.209880.CDS.360 and g.209880.CDS.190 and g.209880.CDS.1337 and g.209880.CDS.806 and g.209880.CDS.212 and unknown gene and g.209880.CDS.194 and (g.209880.CDS.641 or g.209880.CDS.296)

3. Protein biosynthesis
   → Protein biosynthesis  (cytosol)
   Genes: g.209880.CDS.1386 and g.209880.CDS.1332 and g.209880.CDS.1133 and g.209880.CDS.530 and g.209880.CDS.480 and g.209880.CDS.1227 and g.209880.CDS.1021 and g.209880.CDS.1016 and g.209880.CDS.999 and g.209880.CDS.1435 and g.209880.CDS.1434 and g.209880.CDS.116 and g.209880.CDS.1348 and g.209880.CDS.1023 and g.209880.CDS.964 and g.209880.CDS.195 and g.209880.CDS.756 and g.209880.CDS.1050 and g.209880.CDS.1179 and g.209880.CDS.115 and g.209880.CDS.992 and g.209880.CDS.1308 and g.209880.CDS.1422 and unknown gene and g.209880.CDS.1069 and g.209880.CDS.984 and g.209880.CDS.487 and g.209880.CDS.985 and g.209880.CDS.788 and g.209880.CDS.1126 and g.209880.CDS.921 and g.209880.CDS.8 and g.209880.CDS.983 and g.209880.CDS.1297 and g.209880.CDS.1389 and g.209880.CDS.1120 and g.209880.CDS.1231 and g.209880.CDS.1077 and g.209880.CDS.291 and g.209880.CDS.701 and unknown gene and g.209880.CDS.1073 and g.209880.CDS.471 and g.209880.CDS.74 and g.209880.CDS.995 and g.209880.CDS.44 and g.209880.CDS.534 and g.209880.CDS.1022 and g.209880.CDS.274 and g.209880.CDS.1002 and g.209880.CDS.6 and g.209880.CDS.99 and g.209880.CDS.891 and g.209880.CDS.1344 and g.209880.CDS.1292 and g.209880.CDS.1122 and g.209880.CDS.899 and g.209880.CDS.271 and g.209880.CDS.1079 and g.209880.CDS.41 and g.209880.CDS.1190 and g.209880.CDS.1397 and g.209880.CDS.1104 and unknown gene and g.209880.CDS.128 and g.209880.CDS.1236 and unknown gene and g.209880.CDS.1058 and g.209880.CDS.1129 and unknown gene and g.209880.CDS.754 and g.209880.CDS.826 and g.209880.CDS.148 and g.209880.CDS.838 and g.209880.CDS.1145 and g.209880.CDS.653 and g.209880.CDS.1258

4. RNA transcription
   → RNA transcription  (cytosol)
   Genes: unknown gene and g.209880.CDS.1320 and g.209880.CDS.1426 and g.209880.CDS.226 and g.209880.CDS.1296 and g.209880.CDS.750 and g.209880.CDS.1057 and g.209880.CDS.1408 and unknown gene and g.209880.CDS.1092 and unknown gene and g.209880.CDS.205 and g.209880.CDS.436

Boundary reactions, cytosol, leaves the system: 4-Hydroxy-benzyl alcohol; Biotin; L-homocysteine; teichuronic acid (GlcA + GalNac, 45 repeating unit).

Boundary reactions, cytosol, both ways: 4,5-dihydroxy-2,3-pentanedione; Produced biomass; Peptidoglycan polymer (n-1 subunits).

Boundary reactions, extracellular space, both ways: meso-2,6-Diaminoheptanedioate; 2-Demethylmenaquinone 8; Acetate; Acetaldehyde; Adenosylcobalamin; L-alanine; L-alanyl-L-aspartate; L-alanyl-L-glutamine; L-alanyl-L-glutamate; L-alanylglycine; L-alanyl-L-histidine; L-alanyl-L-leucine; L-alanyl-L-threonine; AMP; L-arginine; arsenite; arsenate; Biotin; Butyrate; calcium(2+); Cob(I)alamin; Cob(II)alamin; Cadmium; L-cysteinylglycine; Chloride; Carbon dioxide; Co2+; chromate; Cu2+; Cytidine; Ethanol; Fe2+; Fe3+; Folate; Formate; D-glucose; L-glutamine; Glycyl-L-asparagine; Glycyl-L-aspartate; glycine betaine; Glycerol; Gly-Cys; Glycyl-L-glutamine; Glycyl-L-glutamate; Glycylleucine; Glycyl-L-methionine; Glycylphenylalanine; Glycylproline; Glycyl-L-tyrosine; Guanine; proton; Hydrogen; Water; Hg2+; L-histidine; Hypoxanthine; L-isoleucine; Isobutyrate, 2-Methylpropanoate; Isocaproate; Isovalerate, 3-Methylbutanoate; potassium; D-lactate; L-leucine; L-methionine; L-methionyl-L-alanine; magnesium; Mn2+; Menaquinone 8; Sodium; Ammonium; O2; octadecanoate (n-C18:0); Ornithine; Lead; L-phenylalanine; Protoheme; hydrogenphosphate; (R)-Pantothenate; L-proline; Putrescine; Ubiquinone-8; Riboflavin; L-serine; Siroheme; sulfate; Spermidine; Succinate; Thiamin; L-threonine; Thymidine; L-tryptophan; L-tyrosine; uracil; L-valine; Zinc.

Subsystem: Exchange/demand reaction